gmx (ericamanga/SoybeanSeedModel): Reactions with no subsystem (part 5 of 14)
Organism: an organism or community that the file does not name
2691 reactions and 6127 genes.

744. RXN-3592 (RXN_3592_c)
   H2O + malonylgenistin → H+ + malonate + genistin  (cytosol)

745. RXN-3590 (RXN_3590_c)
   H2O + genistin → H+ + beta;-D-glucose + genistein  (cytosol)

746. RXN-3642 (RXN_3642_c)
   S-adenosyl-L-methionine + genistein → S-adenosyl-L-homocysteine + prunetin  (cytosol)

747. genistein 4'-O-methyltransferase (RXN_3645_c)
   S-adenosyl-L-methionine + genistein → H+ + S-adenosyl-L-homocysteine + biochanin-A  (cytosol)

748. RXN-3761 (RXN_3761_c)
   H+ + NADPH + oxygen + biochanin-A → NADP+ + H2O + pratensein  (cytosol)
   Genes: GN7V-66826 or GN7V-44322 or GN7V-47456

749. RXN-4702 (RXN_4702_c)
   UDP-alpha;-D-glucose + biochanin-A → UDP + biochanin A-7-O-glucoside  (cytosol)

750. RXN-4703 (RXN_4703_c)
   malonyl-CoA + biochanin A-7-O-glucoside → CoA + biochanin A-7-O-glucoside-6''-malonate  (cytosol)
   Genes: GN7V-64511 or GN7V-52132 or GN7V-45443 or GN7V-57374 or GN7V-50962 or GN7V-50766 or GN7V-62573 or GN7V-56563 or GN7V-50484 or GN7V-55367 or GN7V-42965 or GN7V-41986 or GN7V-60524 or GN7V-59261

751. RXN-4704 (RXN_4704_c)
   H2O + biochanin A-7-O-glucoside-6''-malonate → H+ + malonate + biochanin A-7-O-glucoside  (cytosol)

752. RXN-4705 (RXN_4705_c)
   H2O + biochanin A-7-O-glucoside → H+ + beta;-D-glucose + biochanin-A  (cytosol)

753. RXN-12359 (RXN_12359_c)
   CoA + ATP + malonate → malonyl-CoA + diphosphate + AMP  (cytosol)

754. 2.3.1.151-RXN (2_3_1_151_RXN_c)
   3 H+ + 3 malonyl-CoA + 3-hydroxybenzoyl-CoA → 3 CO2 + 4 CoA + 2,3',4,6-tetrahydroxybenzophenone  (cytosol)
   Genes: GN7V-65761

755. RXN-7483 (RXN_7483_c)
   NADPH + oxygen + 2,3',4,6-tetrahydroxybenzophenone → NADP+ + 2 H2O + 1,3,7-trihydroxyxanthone  (cytosol)

756. RXN-7485 (RXN_7485_c)
   H+ + NADPH + oxygen + 1,3,7-trihydroxyxanthone → NADP+ + H2O + 1,3,6,7-tetrahydroxyxanthone  (cytosol)

757. RXN-7484 (RXN_7484_c)
   NADPH + oxygen + 2,3',4,6-tetrahydroxybenzophenone → NADP+ + 2 H2O + 1,3,5-trihydroxyxanthone  (cytosol)

758. RXN-7486 (RXN_7486_c)
   H+ + NADPH + oxygen + 1,3,5-trihydroxyxanthone → NADP+ + H2O + 1,3,5,8-tetrahydroxyxanthone  (cytosol)

759. RXN-7487 (RXN_7487_c)
   H+ + NADPH + oxygen + 1,3,5-trihydroxyxanthone → NADP+ + H2O + 1,3,5,6-tetrahydroxyxanthone  (cytosol)

760. 2.3.1.156-RXN (2_3_1_156_RXN_c)
   3 H+ + 3 malonyl-CoA + isovaleryl-CoA → 3 CO2 + 4 CoA + phlorisovalerophenone  (cytosol)
   Genes: GN7V-64959 or GN7V-65085

761. ICOSANOYL-COA-SYNTHASE-RXN (ICOSANOYL_COA_SYNTHASE_RXN_NADP_c)
   3 H+ + 2 NADPH + malonyl-CoA + stearoyl-CoA → 2 NADP+ + CO2 + CoA + H2O + arachidoyl-CoA  (cytosol)
   Genes: GN7V-52410 or GN7V-64364 or GN7V-62654 or GN7V-47295 or GN7V-63250 or GN7V-62192 or GN7V-44162 or GN7V-48266 or GN7V-54198 or GN7V-54131 or GN7V-40991 or GN7V-52669 or GN7V-43123 or GN7V-52953 or GN7V-58706

762. Arachidoyl-COA-HYDROLASE-RXN (Arachidoyl_COA_HYDROLASE_RXN_c)
   H2O + arachidoyl-CoA → H+ + CoA + arachidate  (cytosol)

763. 3-oxo-behenoyl-CoA synthase (RXN_13295_c)
   H+ + malonyl-CoA + arachidoyl-CoA → CO2 + CoA + 3-oxo-behenoyl-CoA  (cytosol)

764. 3-oxo-behenoyl-CoA reductase (RXN_13299_c)
   H+ + NADPH + 3-oxo-behenoyl-CoA → NADP+ + (3R)-3-hydroxy-behenoyl-CoA  (cytosol)

765. 3-hydroxy-behenoyl-CoA dehydratase (RXN_13303_c)
   (3R)-3-hydroxy-behenoyl-CoA → H2O + trans-docos-2-enoyl-CoA  (cytosol)
   Genes: GN7V-65630

766. trans-docosan-2-enoyl-CoA reductase (RXN_13307_c)
   H+ + NADPH + trans-docos-2-enoyl-CoA → NADP+ + docosanoyl-CoA  (cytosol)

767. 3-oxo-lignoceronyl-CoA synthase (RXN_13297_c)
   H+ + malonyl-CoA + docosanoyl-CoA → CO2 + CoA + 3-oxo-lignoceroyl-CoA  (cytosol)

768. 3-oxo-lignoceroyl-CoA reductase (RXN_13300_c)
   H+ + NADPH + 3-oxo-lignoceroyl-CoA → NADP+ + (3R)-3-hydroxy-lignoceroyl-CoA  (cytosol)

769. 3-hydroxy-lignoceroyl-CoA dehydratase (RXN_13304_c)
   (3R)-3-hydroxy-lignoceroyl-CoA → H2O + trans-lignocer-2-enoyl-CoA  (cytosol)
   Genes: GN7V-65630

770. trans-lignocero-2-enoyl-CoA reductase (RXN_13308_c)
   H+ + NADPH + trans-lignocer-2-enoyl-CoA → NADP+ + lignoceroyl-CoA  (cytosol)

771. 3-oxo-cerotoyl-CoA synthase (RXN_13296_c)
   H+ + malonyl-CoA + lignoceroyl-CoA → CO2 + CoA + 3-oxo-cerotoyl-CoA  (cytosol)
   Genes: GN7V-43123 or GN7V-52953 or GN7V-58706

772. 3-oxo-cerotoyl-CoA reductase (RXN_13301_c)
   H+ + NADPH + 3-oxo-cerotoyl-CoA → NADP+ + (3R)-3-hydroxy-cerotoyl-CoA  (cytosol)

773. 3-hydroxy-cerotoyl-CoA dehydratase (RXN_13305_c)
   (3R)-3-hydroxy-cerotoyl-CoA → H2O + trans-cerot-2-enoyl-CoA  (cytosol)
   Genes: GN7V-65630

774. trans-cerot-2-enoyl-CoA reductase (RXN_13309_c)
   H+ + NADPH + trans-cerot-2-enoyl-CoA → NADP+ + cerotoyl-CoA  (cytosol)

775. 1-dodecanol-O-arachinoyltransferase (RXN_9356_c)
   arachidoyl-CoA + 1-dodecanol → CoA + arachidoyl dodecanoate  (cytosol)
   Genes: GN7V-45582 or GN7V-50719 or GN7V-50699 or GN7V-44533 or GN7V-56108 or GN7V-43562 or GN7V-55276 or GN7V-59673 or GN7V-54626 or GN7V-46902 or GN7V-52778 or GN7V-67061

776. arachidoyl-CoA hydrolase (RXN_9629_c)
   H2O + arachidoyl-CoA → H+ + CoA + arachidate  (cytosol)

777. ICOSANOYL-COA-SYNTHASE-RXN (ICOSANOYL_COA_SYNTHASE_RXN_NAD_c)
   3 H+ + 2 NADH + malonyl-CoA + stearoyl-CoA → 2 NAD + CO2 + CoA + H2O + arachidoyl-CoA  (cytosol)
   Genes: GN7V-52410 or GN7V-64364 or GN7V-62654 or GN7V-47295 or GN7V-63250 or GN7V-62192 or GN7V-44162 or GN7V-48266 or GN7V-54198 or GN7V-54131 or GN7V-40991 or GN7V-52669 or GN7V-43123 or GN7V-52953 or GN7V-58706

778. MALONYL-COA-DECARBOXYLASE-RXN (MALONYL_COA_DECARBOXYLASE_RXN_c)
   H+ + malonyl-CoA → CO2 + acetyl-CoA  (cytosol)
   Genes: GN7V-43669 or GN7V-63424

779. 2.3.1.150-RXN (2_3_1_150_RXN_c)
   salutaridinol + acetyl-CoA → CoA + 7-O-acetylsalutaridinol  (cytosol)
   Genes: GN7V-65502 or GN7V-52279

780. RXN-8144 (RXN_8144_c)
   7-O-acetylsalutaridinol → H+ + Acetate + thebaine  (cytosol)

781. RXN-8147 (RXN_8147_c)
   oxygen + 2-oxoglutarate + thebaine → CO2 + succinate + formaldehyde + neopinone  (cytosol)
   Genes: GN7V-64874 or GN7V-42825 or GN7V-46482 or GN7V-48036 or GN7V-48075 or GN7V-50371 or GN7V-53597 or GN7V-53836 or GN7V-54166 or GN7V-54703 or GN7V-56879 or GN7V-57865 or GN7V-59666 or GN7V-59801 or GN7V-60319 or GN7V-61780

782. RXN-8150 (RXN_8150_c)
   neopinone → codeinone  (cytosol)

783. RXN-2961 (RXN_2961_c)
   S-hydroxymethylglutathione ⇌ formaldehyde + GSH  (cytosol)

784. RXN-9559 (RXN_9559_c)
   formaldehyde + norfuraneol → H2O + 4-hydroxy-5-methyl-2-methylene-3(2H)-furanone  (cytosol)

785. RXN-9563 (RXN_9563_c)
   H+ + NADPH + 4-hydroxy-5-methyl-2-methylene-3(2H)-furanone → NADP+ + 4-hydroxy-2,5-dimethyl-3(2H)-furanone  (cytosol)
   Genes: GN7V-40781 or GN7V-47354 or GN7V-50974 or GN7V-53474 or GN7V-56002 or GN7V-60475

786. RXN-9571 (RXN_9571_c)
   H+ + 4-hydroxy-2,5-dimethyl-3(2H)-furanone → furaneol (enol form)  (cytosol)

787. RXN-9574 (RXN_9574_c)
   S-adenosyl-L-methionine + furaneol (enol form) → H+ + S-adenosyl-L-homocysteine + methoxyfuraneol (enol form)  (cytosol)

788. RXN-9575 (RXN_9575_c)
   methoxyfuraneol (enol form) → H+ + methoxyfuraneol (keto form)  (cytosol)

789. GLUTATHIONE-PEROXIDASE-RXN (GLUTATHIONE_PEROXIDASE_RXN_c)
   hydrogen peroxide + 2 GSH → 2 H2O + glutathione disulfide  (cytosol)
   Genes: GN7V-57994 or GN7V-62299 or GN7V-52444 or GN7V-61453 or GN7V-53296 or GN7V-64629 or GN7V-66103

790. GLUTATHIONE-REDUCT-NADPH-RXN (GLUTATHIONE_REDUCT_NADPH_RXN_c)
   H+ + NADPH + glutathione disulfide → NADP+ + 2 GSH  (cytosol)
   Genes: GN7V-65802 or GN7V-67290 or GN7V-43768 or GN7V-49552 or GN7V-51135 or GN7V-58185 or GN7V-60196

791. GLYOXI-RXN (GLYOXI_RXN_c)
   GSH + methylglyoxal → (R)-S-lactoylglutathione  (cytosol)
   Genes: GN7V-65358 or GN7V-65781 or GN7V-67096 or GN7V-67211 or GN7V-67305 or GN7V-42371 or GN7V-45597 or GN7V-45624 or GN7V-47615 or GN7V-48620 or GN7V-50507 or GN7V-55869 or GN7V-57344 or GN7V-58194 or GN7V-61652 or GN7V-62024 or GN7V-63954

792. Hydroxyacylglutathione hydrolase (GLYOXII_RXN_c)
   H2O + (R)-S-lactoylglutathione → H+ + GSH + (R)-lactate  (cytosol)
   Genes: GN7V-60528 or GN7V-62404

793. DLACTDEHYDROGFAD-RXN (DLACTDEHYDROGFAD_RXN_c)
   (R)-lactate + an ubiquinone → pyruvate + an ubiquinol  (cytosol)
   Genes: GN7V-53640 or GN7V-65979

794. GST-RXN (GST_RXN_c)
   GSH + 1-chloro-2,4-dinitrobenzene → H+ + chloride + 2,4-dinitrophenyl-S-glutathione  (cytosol)
   Genes: GN7V-61453 or GN7V-53901

795. RXN-11267 (RXN_11267_c)
   S-adenosyl-L-methionine + chloride → S-adenosyl-L-homocysteine + methyl chloride  (cytosol)

796. RXN-12618 (RXN_12618_c)
   H2O + GSH → L-glutamate + L-cysteinyl-glycine  (cytosol)
   Genes: GN7V-54697 or GN7V-52966 or GN7V-59635 or GN7V-44731 or GN7V-46518

797. RXN-6622 (RXN_6622_c)
   H2O + L-cysteinyl-glycine → L-cysteine + Glycine  (cytosol)

798. CYSTEINE--TRNA-LIGASE-RXN (CYSTEINE__TRNA_LIGASE_RXN_c)
   H+ + L-cysteine + ATP + CYS-tRNAs_c → diphosphate + AMP + L-cysteinyl-tRNAcys  (cytosol)
   Genes: GN7V-43326 or GN7V-44131 or GN7V-44973 or GN7V-52360 or GN7V-55541

799. pCYS_biomass
   L-cysteinyl-tRNAcys + Protein-polymerisation-cost_c + Protein-processing-cost_c + Protein-tranlocation-cost_c → CYS-tRNAs_c  (cytosol)

800. O-SUCCHOMOSERLYASE-RXN (O_SUCCHOMOSERLYASE_RXN_c)
   L-cysteine + O-succinyl-L-homoserine → H+ + succinate + L-cystathionine  (cytosol)
   Genes: GN7V-45768 or GN7V-53853 or GN7V-61827

801. RXN-14048 (RXN_14048_c)
   L-cystathionine → H+ + L-cysteine + (2Z)-2-aminobut-2-enoate  (cytosol)

802. RXN-15129 (RXN_15129_c)
   L-cysteine → H+ + hydrogen sulfide + 2-aminoprop-2-enoate  (cytosol)

803. RXN-15124 (RXN_15124_c)
   2-aminoprop-2-enoate → 2-iminopropanoate  (cytosol)

804. RXN-15127 (RXN_15127_c)
   H+ + H2O + 2-iminopropanoate → pyruvate + ammonium  (cytosol)
   Genes: GN7V-64685 or GN7V-65708 or GN7V-65952 or GN7V-66224

805. RXN-8899 (RXN_8899_c)
   H+ + H2O + 2-aminoprop-2-enoate → pyruvate + ammonium  (cytosol)

806. ACSERLY-RXN (ACSERLY_RXN_c)
   hydrogen sulfide + O-acetyl-L-serine → H+ + L-cysteine + Acetate  (cytosol)
   Genes: GN7V-50667 or GN7V-42479 or GN7V-51730 or GN7V-63511 or GN7V-57535 or GN7V-44668 or GN7V-56155 or GN7V-49692 or GN7V-42488 or GN7V-63010 or GN7V-52588 or GN7V-63498 or GN7V-47216 or GN7V-42587 or GN7V-47574 or GN7V-54571 or GN7V-56201 or GN7V-48837 or GN7V-58988

807. RXN-721 (RXN_721_c)
   L-cysteine + O-acetyl-L-homoserine → H+ + Acetate + L-cystathionine  (cytosol)

808. RXN-15131 (RXN_15131_c)
   L-cystathionine → H+ + HOMO-CYS_c + 2-aminoprop-2-enoate  (cytosol)
   Genes: GN7V-49351 or GN7V-43158 or GN7V-41494

809. S-adenosyl-L-methionine:L-homocysteine S-methyltransferase (HOMOCYSTEINE_S_METHYLTRANSFERASE_RXN_c)
   S-adenosyl-L-methionine + HOMO-CYS_c → H+ + S-adenosyl-L-homocysteine + L-Methionine  (cytosol)

810. S-ADENMETSYN-RXN (S_ADENMETSYN_RXN_c)
   H2O + ATP + L-Methionine → phosphate + S-adenosyl-L-methionine + diphosphate  (cytosol)
   Genes: GN7V-62775 or GN7V-59454 or GN7V-52426 or GN7V-42084 or GN7V-62538 or GN7V-56152 or GN7V-58549 or GN7V-48603 or GN7V-60338 or GN7V-52739 or GN7V-54380 or GN7V-60432

811. 2-octaprenyl-6-hydroxyphenyl methylase (2_OCTAPRENYL_6_OHPHENOL_METHY_RXN_c)
   3-(all-trans-octaprenyl)benzene-1,2-diol + S-adenosyl-L-methionine → H+ + S-adenosyl-L-homocysteine + 2-methoxy-6-(all-trans-octaprenyl)phenol  (cytosol)

812. 2.1.1.103-RXN (2_1_1_103_RXN_c)
   S-adenosyl-L-methionine + phosphoryl-ethanolamine → H+ + S-adenosyl-L-homocysteine + N-methylethanolamine phosphate  (cytosol)
   Genes: GN7V-45905 or GN7V-64538 or GN7V-64899 or GN7V-65245 or GN7V-65289 or GN7V-65678 or GN7V-65951 or GN7V-66097 or GN7V-66306 or GN7V-66569 or GN7V-66741 or GN7V-66857 or GN7V-67144 or GN7V-67209 or GN7V-67254 or GN7V-58113 or GN7V-56993

813. 2.7.7.57-RXN (2_7_7_57_RXN_c)
   H+ + N-methylethanolamine phosphate + CTP → diphosphate + CDP-N-methylethanolamine  (cytosol)

814. RXN-5642 (RXN_5642_c)
   S-adenosyl-L-methionine + N-methylethanolamine phosphate → H+ + S-adenosyl-L-homocysteine + N-dimethylethanolamine phosphate  (cytosol)
   Genes: GN7V-64899 or GN7V-58113 or GN7V-56993

815. RXN-5643 (RXN_5643_c)
   S-adenosyl-L-methionine + N-dimethylethanolamine phosphate → H+ + S-adenosyl-L-homocysteine + phosphocholine  (cytosol)
   Genes: GN7V-45905 or GN7V-64538 or GN7V-64899 or GN7V-65245 or GN7V-65289 or GN7V-65678 or GN7V-65951 or GN7V-66097 or GN7V-66306 or GN7V-66569 or GN7V-66741 or GN7V-66857 or GN7V-67144 or GN7V-67209 or GN7V-56993 or GN7V-58113

816. 2.7.7.15-RXN (2_7_7_15_RXN_c)
   H+ + CTP + phosphocholine → diphosphate + CDP-choline  (cytosol)
   Genes: GN7V-42540 or GN7V-48648 or GN7V-50249 or GN7V-52190 or GN7V-59075

817. RXN-9614 (RXN_9614_c)
   H2O + CDP-choline → 2 H+ + phosphocholine + CMP  (cytosol)
   Genes: GN7V-43267 or GN7V-51997 or GN7V-57560 or GN7V-58090 or GN7V-60814 or GN7V-44671 or GN7V-44283 or GN7V-48534 or GN7V-56133 or GN7V-55516 or GN7V-42929 or GN7V-42526 or GN7V-42049 or GN7V-41469 or GN7V-65185 or GN7V-46601 or GN7V-46975 or GN7V-54403 or GN7V-60608

818. RXN-5647 (RXN_5647_c)
   H2O + phosphocholine → phosphate + choline  (cytosol)
   Genes: GN7V-46444 or GN7V-46090 or GN7V-56475 or GN7V-59272 or GN7V-47792 or GN7V-47565 or GN7V-47076 or GN7V-53102

819. CHOLINE-KINASE-RXN (CHOLINE_KINASE_RXN_c)
   ATP + choline → H+ + ADP + phosphocholine  (cytosol)
   Genes: GN7V-57620 or GN7V-65354 or GN7V-57349 or GN7V-62726 or G-9861 or G-9860

820. RXN1F-357 (RXN1F_357_c)
   2 H+ + oxygen + 2 a reduced ferredoxin + choline → H2O + 2 an oxidized ferredoxin + betaine aldehyde hydrate  (cytosol)
   Genes: GN7V-44992

821. RXN-6268 (RXN_6268_c)
   betaine aldehyde hydrate ⇌ H2O + betaine aldehyde  (cytosol)

822. BADH-RXN (BADH_RXN_c)
   NAD + H2O + betaine aldehyde → 2 H+ + NADH + glycine betaine  (cytosol)
   Genes: GN7V-48797 or GN7V-50376

823. RXN4FS-3 (RXN4FS_3_c)
   H+ + CTP + N-dimethylethanolamine phosphate → diphosphate + CDP-N-dimethylethanolamine  (cytosol)

824. hexaprenyldihydroxybenzoate methyltransferase (2_1_1_114_RXN_c)
   S-adenosyl-L-methionine + 3,4-dihydroxy-5-all-trans-hexaprenylbenzoate → H+ + S-adenosyl-L-homocysteine + 3-methoxy-4-hydroxy-5-all-trans-hexaprenylbenzoate  (cytosol)
   Genes: GN7V-46042 or GN7V-63675

825. 2.1.1.121-RXN (2_1_1_121_RXN_c)
   S-adenosyl-L-methionine + 6-O-methylnorlaudanosoline → H+ + S-adenosyl-L-homocysteine + (S)-norreticuline  (cytosol)

826. RXN-14869 (RXN_14869_c)
   S-adenosyl-L-methionine + (S)-norreticuline → H+ + S-adenosyl-L-homocysteine + (S)-norlaudanine  (cytosol)

827. RXN-14870 (RXN_14870_c)
   S-adenosyl-L-methionine + (S)-norlaudanine → H+ + S-adenosyl-L-homocysteine + (S)-tetrahydropapaverine  (cytosol)

828. 2.1.1.139-RXN (2_1_1_139_RXN_c)
   S-adenosyl-L-methionine + 3'-O-demethyl-staurosporine → 2 H+ + S-adenosyl-L-homocysteine + staurosporine  (cytosol)
   Genes: GN7V-64777 or GN7V-64933 or GN7V-64968 or GN7V-65143 or GN7V-65996 or GN7V-66085 or GN7V-66266 or GN7V-66665 or GN7V-66792 or GN7V-66893 or GN7V-66936

829. 2.1.1.140-RXN (2_1_1_140_RXN_c)
   S-adenosyl-L-methionine + (S)-coclaurine → H+ + S-adenosyl-L-homocysteine + (S)-N-methylcoclaurine  (cytosol)
   Genes: GN7V-65634 or GN7V-41543 or GN7V-47409 or GN7V-48149 or GN7V-63288

830. 2.1.1.142-RXN (2_1_1_142_RXN_c)
   S-adenosyl-L-methionine + cycloartenol → H+ + S-adenosyl-L-homocysteine + (24R)-24-methylcycloarta-25-en-3-beta;-ol  (cytosol)
   Genes: GN7V-56686 or GN7V-53749

831. 2.1.1.143-RXN (2_1_1_143_RXN_c)
   S-adenosyl-L-methionine + 24-methylenelophenol → H+ + S-adenosyl-L-homocysteine + 24-ethylidenelophenol  (cytosol)
   Genes: GN7V-53749 or GN7V-56686 or G-11789

832. RXN-11935 (RXN_11935_c)
   H+ + NADH + oxygen + 24-ethylidenelophenol → NAD + H2O + 4alpha;-hydroxymethyl-stigmasta-7,24(241)-dien-3beta;-ol  (cytosol)
   Genes: GN7V-60277 or GN7V-49124 or GN7V-40744

833. RXN-11936 (RXN_11936_c)
   H+ + NADH + oxygen + 4alpha;-hydroxymethyl-stigmasta-7,24(241)-dien-3beta;-ol → NAD + 2 H2O + 4alpha;-formyl-stigmasta-7,24(241)-dien-3beta;-ol  (cytosol)
   Genes: GN7V-60277 or GN7V-49124 or GN7V-40744

834. RXN-11937 (RXN_11937_c)
   NADH + oxygen + 4alpha;-formyl-stigmasta-7,24(241)-dien-3beta;-ol → NAD + H2O + 4alpha;-carboxy-stigmasta-7,24(241)-dien-3beta;-ol  (cytosol)
   Genes: GN7V-60277 or GN7V-49124 or GN7V-40744

835. RXN-11938 (RXN_11938_c)
   NAD + 4alpha;-carboxy-stigmasta-7,24(241)-dien-3beta;-ol → NADH + CO2 + avenastenone  (cytosol)
   Genes: GN7V-64044 or GN7V-45254 or GN7V-62903 or GN7V-61944 or GN7V-50809 or GN7V-52808 or GN7V-45468

836. RXN-11939 (RXN_11939_c)
   H+ + NADPH + avenastenone → NADP+ + avenasterol  (cytosol)

837. RXN-4209 (RXN_4209_c)
   H+ + NADPH + oxygen + avenasterol → NADP+ + 2 H2O + 5-dehydroavenasterol  (cytosol)

838. RXN-4210 (RXN_4210_c)
   H+ + NADPH + 5-dehydroavenasterol → NADP+ + isofucosterol  (cytosol)

839. RXN-4221 (RXN_4221_c)
   isofucosterol → delta;24-25-sitosterol  (cytosol)
   Genes: GN7V-63704 or GN7V-64117

840. RXN-4224 (RXN_4224_c)
   H+ + NADPH + delta;24-25-sitosterol → NADP+ + sitosterol  (cytosol)
   Genes: GN7V-63704 or GN7V-64117

841. RXN-4243 (RXN_4243_c)
   H+ + NADPH + oxygen + sitosterol → NADP+ + 2 H2O + stigmasterol  (cytosol)
   Genes: GN7V-45418 or GN7V-48556

842. RXN-7876 (RXN_7876_c)
   H+ + NADPH + oxygen + sitosterol → NADP+ + H2O + (22alpha;)-hydroxy-sitosterol  (cytosol)
   Genes: GN7V-44370 or GN7V-53160 or GN7V-60982 or GN7V-61720 or GN7V-61889

843. RXN-7877 (RXN_7877_c)
   H+ + NADPH + oxygen + isofucosterol → NADP+ + H2O + (22alpha;)-hydroxy-isofucosterol  (cytosol)
   Genes: GN7V-44370 or GN7V-53160 or GN7V-60982 or GN7V-61720 or GN7V-61889

844. 2.1.1.145-RXN (2_1_1_145_RXN_c)
   S-adenosyl-L-methionine + trans-aconitate → S-adenosyl-L-homocysteine + (E)-2-(methoxycarbonylmethyl)butenedioate  (cytosol)
   Genes: GN7V-65770

845. 3-Demethylubiquinone-9 3-O-methyltransferase (2_1_1_64_RXN_c)
   S-adenosyl-L-methionine + 3-demethylubiquinol-9 → H+ + S-adenosyl-L-homocysteine + ubiquinol-9  (cytosol)

846. 2.1.1.69-RXN (2_1_1_69_RXN_c)
   S-adenosyl-L-methionine + bergaptol → H+ + S-adenosyl-L-homocysteine + bergapten  (cytosol)

847. 2.5.1.43-RXN (2_5_1_43_RXN_c)
   3 S-adenosyl-L-methionine → 3 H+ + nicotianamine + 3 S-methyl-5'-thioadenosine  (cytosol)
   Genes: GN7V-44185 or GN7V-44342 or GN7V-52942 or GN7V-57456 or GN7V-63693

848. RXN-9472 (RXN_9472_c)
   nicotianamine + IRON(II) → Fe(II)-nicotianamine  (cytosol)

849. 4.4.1.14-RXN (4_4_1_14_RXN_c)
   S-adenosyl-L-methionine → H+ + S-methyl-5'-thioadenosine + 1-aminocyclopropane-1-carboxylate  (cytosol)
   Genes: GN7V-41934 or GN7V-42854 or GN7V-44163 or GN7V-44777 or GN7V-45442 or GN7V-45712 or GN7V-45744 or GN7V-46157 or GN7V-46397 or GN7V-46491 or GN7V-47827 or GN7V-50050 or GN7V-50768 or GN7V-51576 or GN7V-53958 or GN7V-54181 or GN7V-57285 or GN7V-57569 or GN7V-61813 or GN7V-61870 or GN7V-62902 or GN7V-64506

850. 4_1_99_4_RXN_c
   H2O + 1-aminocyclopropane-1-carboxylate → H+ + 2-oxobutanoate + ammonia  (cytosol)

851. ANTHRANILATE-N-METHYLTRANSFERASE-RXN (ANTHRANILATE_N_METHYLTRANSFERASE_RXN_c)
   S-adenosyl-L-methionine + anthranilate → H+ + S-adenosyl-L-homocysteine + N-methylanthranilate  (cytosol)
   Genes: GN7V-56990

852. 3-demethylubiquinone-8 3-O-methyltransferase (DHHB_METHYLTRANSFER_RXN_c)
   S-adenosyl-L-methionine + 3-demethylubiquinol-8 → H+ + S-adenosyl-L-homocysteine + ubiquinol-8  (cytosol)

853. GUANIDINOACETATE-N-METHYLTRANSFERASE-RXN (GUANIDINOACETATE_N_METHYLTRANSFERASE_RXN_c)
   S-adenosyl-L-methionine + guanidinoacetate → H+ + S-adenosyl-L-homocysteine + creatine  (cytosol)
   Genes: GN7V-64905 or GN7V-67056

854. HEMN-RXN (HEMN_RXN_c)
   2 S-adenosyl-L-methionine + coproporphyrinogen III → 2 CO2 + 2 L-Methionine + ProtoporphyrinogenIX + 2 5'-deoxyadenosine  (cytosol)
   Genes: GN7V-49045 or GN7V-63021

855. LICODIONE-2-O-METHYLTRANSFERASE-RXN (LICODIONE_2_O_METHYLTRANSFERASE_RXN_c)
   licodione + S-adenosyl-L-methionine → H+ + S-adenosyl-L-homocysteine + 2'-O-methyllicodione  (cytosol)
   Genes: GN7V-52177 or GN7V-51822 or GN7V-51356 or GN7V-55178 or GN7V-42496 or GN7V-59406 or GN7V-48261 or GN7V-40720 or GN7V-66340

856. NICOTINATE-N-METHYLTRANSFERASE-RXN (NICOTINATE_N_METHYLTRANSFERASE_RXN_c)
   S-adenosyl-L-methionine + nicotinate → S-adenosyl-L-homocysteine + methylnicotinate  (cytosol)

857. PYRIMSYN1-RXN (PYRIMSYN1_RXN_c)
   S-adenosyl-L-methionine + 5-amino-1-(5-phospho-beta;-D-ribosyl)imidazole → 3 H+ + Formate + L-Methionine + 5'-deoxyadenosine + 4-amino-2-methyl-5-phosphomethylpyrimidine + carbon monoxide  (cytosol)
   Genes: GN7V-45462 or GN7V-56087

858. PYRIMSYN3-RXN (PYRIMSYN3_RXN_c)
   ATP + 4-amino-2-methyl-5-phosphomethylpyrimidine → ADP + 4-amino-2-methyl-5-diphosphomethylpyrimidine  (cytosol)
   Genes: GN7V-63291 or GN7V-44814

859. THI-P-SYN-RXN (THI_P_SYN_RXN_c)
   H+ + 4-amino-2-methyl-5-diphosphomethylpyrimidine + 4-methyl-5-(2-phosphonooxyethyl)thiazole → diphosphate + thiamin phosphate  (cytosol)
   Genes: GN7V-63291 or GN7V-44814 or GN7V-65539 or GN7V-66546 or GN7V-66623

860. acid phosphatase (RXNQT_4191_c)
   H2O + thiamin phosphate → phosphate + thiamin  (cytosol)

861. THIAMIN-PYROPHOSPHOKINASE-RXN (THIAMIN_PYROPHOSPHOKINASE_RXN_c)
   ATP + thiamin → H+ + AMP + THIAMINE-PYROPHOSPHATE_c  (cytosol)
   Genes: GN7V-45184 or GN7V-47950 or GN7V-49376 or GN7V-64227

862. thiamin triphosphate synthase (RXN0_7041_c)
   H+ + phosphate + THIAMINE-PYROPHOSPHATE_c → H2O + thiamin triphosphate  (cytosol)
   Genes: GN7V-65344

863. THIAMINASE-RXN (THIAMINASE_RXN_c)
   H2O + thiamin → H+ + hydroxymethylpyrimidine + 4-methyl-5-(beta;-hydroxyethyl)thiazole  (cytosol)
   Genes: GN7V-65490 or GN7V-66638

864. OHMETPYRKIN-RXN (OHMETPYRKIN_RXN_c)
   ATP + hydroxymethylpyrimidine → H+ + ADP + 4-amino-2-methyl-5-phosphomethylpyrimidine  (cytosol)
   Genes: GN7V-63291 or GN7V-44814

865. THIAZOLSYN3-RXN (THIAZOLSYN3_RXN_c)
   ATP + 4-methyl-5-(beta;-hydroxyethyl)thiazole → H+ + ADP + 4-methyl-5-(2-phosphonooxyethyl)thiazole  (cytosol)
   Genes: GN7V-50922

866. THI-P-KIN-RXN (THI_P_KIN_RXN_c)
   ATP + thiamin phosphate → ADP + THIAMINE-PYROPHOSPHATE_c  (cytosol)

867. RXN-1104 (RXN_1104_c)
   S-adenosyl-L-methionine + trans-caffeate → H+ + S-adenosyl-L-homocysteine + ferulate  (cytosol)
   Genes: GN7V-52298 or GN7V-57677 or GN7V-51392 or GN7V-49472 or GN7V-59056 or GN7V-61268 or GN7V-49149 or GN7V-52711 or GN7V-47516 or GN7V-62489 or GN7V-63765 or GN7V-61761 or GN7V-49716 or GN7V-60969 or GN7V-56670

868. 6.2.1.34-RXN (6_2_1_34_RXN_c)
   CoA + ATP + ferulate → feruloyl-CoA + diphosphate + AMP  (cytosol)
   Genes: GN7V-64294 or GN7V-64041 or GN7V-55874 or GN7V-56289 or GN7V-44532 or GN7V-62463 or GN7V-42736 or GN7V-47330

869. RXN-1121 (RXN_1121_c)
   H+ + NADPH + oxygen + ferulate → NADP+ + H2O + 5-hydroxyferulate  (cytosol)
   Genes: GN7V-49962 or GN7V-50513

870. RXN-3422 (RXN_3422_c)
   S-adenosyl-L-methionine + 5-hydroxyferulate → H+ + S-adenosyl-L-homocysteine + sinapate  (cytosol)

871. SINAPATE-1-GLUCOSYLTRANSFERASE-RXN (SINAPATE_1_GLUCOSYLTRANSFERASE_RXN_c)
   UDP-alpha;-D-glucose + sinapate → 1-O-sinapoyl-beta;-D-glucose + UDP  (cytosol)
   Genes: GN7V-56738

872. 2.3.1.103-RXN (2_3_1_103_RXN_c)
   2 1-O-sinapoyl-beta;-D-glucose → beta;-D-glucose + 1,2-di-O-sinapoyl-beta;-D-glucose  (cytosol)
   Genes: GN7V-51033

873. cyanidin 3-O-(6-O-glucosyl-2-O-xylosylgalactoside) 6'''-O-sinapoyltransferase (RXN_15322_c)
   1-O-sinapoyl-beta;-D-glucose + cyanidin 3-O-(6-O-beta;-D-glucosyl-2-O-beta;-D-xylosyl-beta;-D-galactoside) → H+ + beta;-D-glucose + cyanidin O-O-[6-O-(6-O-sinapoyl-beta;-D-glucosyl)-2-O-beta;-D-xylosyl-beta;-D-galactoside]  (cytosol)

874. cyanidin 3-O-[2"-O-(2"'-O-(sinapoyl) xylosyl) 6"-O-(p-coumaroyl) glucoside] 5-O-[6""-O-(malonyl) glucoside] sinapoyltransferase (RXN_15332_c)
   1-O-sinapoyl-beta;-D-glucose + cyanidin 3-O-[2"-O-(xylosyl)-6"-O-(p-coumaroyl) glucoside] 5-O-malonylglucoside → beta;-D-glucose + cyanidin 3-O-[2"-O-(2"'-O-(sinapoyl) xylosyl) 6"-O-(p-coumaroyl) glucoside] 5-O-[6""-O-(malonyl) glucoside  (cytosol)

875. cyanidin 3-O-[2"-O-(2"'-O-(sinapoyl) xylosyl) 6"-O-(p-O-(glucosyl)-p-coumaroyl) glucoside] 5-O-[6""-O-(malonyl) glucoside] acylglucose glucosyltransferase (RXN_15333_c)
   1-O-sinapoyl-beta;-D-glucose + cyanidin 3-O-[2"-O-(2"'-O-(sinapoyl) xylosyl) 6"-O-(p-coumaroyl) glucoside] 5-O-[6""-O-(malonyl) glucoside → H+ + sinapate + cyanidin 3-O-[2"-O-(2"'-O-(sinapoyl) xylosyl) 6"-O-(p-O-(glucosyl)-p-coumaroyl) glucoside] 5-O-[6""-O-(malonyl) glucoside  (cytosol)

876. RXN-14071 (RXN_14071_c)
   oxygen + 2-oxoglutarate + ferulate → CO2 + succinate + (E)-6'-hydroxyferulate  (cytosol)

877. RXN-14070 (RXN_14070_c)
   (E)-6'-hydroxyferulate → (Z)-6'-hydroxyferulate  (cytosol)

878. RXN-11061 (RXN_11061_c)
   S-adenosyl-L-methionine + L-selenocysteine → H+ + S-adenosyl-L-homocysteine + Se-methyl-L-selenocysteine  (cytosol)
   Genes: GN7V-55396 or GN7V-56636 or GN7V-63830 or GN7V-66288

879. RXN-11062 (RXN_11062_c)
   S-adenosyl-L-methionine + seleno-L-methionine → S-adenosyl-L-homocysteine + Se-methyl-Se-L-methionine  (cytosol)
   Genes: GN7V-56636 or GN7V-49555 or GN7V-64423

880. RXN-11241 (RXN_11241_c)
   S-adenosyl-L-methionine + iodide → S-adenosyl-L-homocysteine + methyl iodide  (cytosol)
   Genes: GN7V-66452

881. RXN-11263 (RXN_11263_c)
   S-adenosyl-L-methionine + trihydroxyferuloyl spermidine → H+ + S-adenosyl-L-homocysteine + dihydroxyferuloyl-sinapoyl spermidine  (cytosol)

882. RXN-11268 (RXN_11268_c)
   S-adenosyl-L-methionine + bromide → S-adenosyl-L-homocysteine + methyl bromide  (cytosol)

883. luteolin O-methyltransferase (RXN_12616_c)
   S-adenosyl-L-methionine + luteolin → H+ + S-adenosyl-L-homocysteine + chrysoeriol  (cytosol)
   Genes: GN7V-63765 or GN7V-61761 or GN7V-49716 or GN7V-60969 or GN7V-56670 or G-11281

884. RXN-13403 (RXN_13403_c)
   2 S-adenosyl-L-methionine + uroporphyrinogen-III → H+ + 2 S-adenosyl-L-homocysteine + precorrin-2  (cytosol)
   Genes: GN7V-60067 or GN7V-61636

885. DIMETHUROPORDEHYDROG-RXN (DIMETHUROPORDEHYDROG_RXN_c)
   NAD + precorrin-2 → 2 H+ + NADH + sirohydrochlorin  (cytosol)

886. RXN-13405 (RXN_13405_c)
   2 S-adenosyl-L-methionine + sarcosine → 2 H+ + 2 S-adenosyl-L-homocysteine + glycine betaine  (cytosol)
   Genes: GN7V-64936 or GN7V-65309 or GN7V-65434 or GN7V-65481 or GN7V-65726 or GN7V-66057 or GN7V-66084 or GN7V-66094 or GN7V-67178 or GN7V-67306 or GN7V-67308

887. RXN-14453 (RXN_14453_c)
   S-adenosyl-L-methionine + anthranilate → S-adenosyl-L-homocysteine + O-methyl anthranilate  (cytosol)
   Genes: GN7V-67020

888. RXN-14661 (RXN_14661_c)
   S-adenosyl-L-methionine + apigenin → S-adenosyl-L-homocysteine + genkwanin  (cytosol)

889. RXN-14748 (RXN_14748_c)
   H+ + NADPH + oxygen + genkwanin → NADP+ + H2O + scutellarein 7-methyl ether  (cytosol)
   Genes: GN7V-58429 or GN7V-58024 or GN7V-57770 or GN7V-45294 or GN7V-63290 or GN7V-60247 or GN7V-50235 or GN7V-61936 or GN7V-62032 or GN7V-49993 or GN7V-49092 or GN7V-49024 or GN7V-55615 or GN7V-59655 or GN7V-47297 or GN7V-47270 or GN7V-40619 or GN7V-64569

890. scutellarein 7-methylester 6-O-methyltransferase (RXN_15528_c)
   S-adenosyl-L-methionine + scutellarein 7-methyl ether → H+ + S-adenosyl-L-homocysteine + cirsimaritin  (cytosol)

891. cirsimaritin 4'-O-methyltransferase (RXN_15530_c)
   S-adenosyl-L-methionine + cirsimaritin → H+ + S-adenosyl-L-homocysteine + salvigenin  (cytosol)

892. scutellarein 7-methylether 4'-O-methyltransferase (RXN_15529_c)
   S-adenosyl-L-methionine + scutellarein 7-methyl ether → H+ + S-adenosyl-L-homocysteine + ladanein  (cytosol)

893. RXN-14752 (RXN_14752_c)
   S-adenosyl-L-methionine + ladanein → H+ + S-adenosyl-L-homocysteine + salvigenin  (cytosol)

894. RXN-14750 (RXN_14750_c)
   S-adenosyl-L-methionine + genkwanin → H+ + S-adenosyl-L-homocysteine + apigenin-7,4'-dimethyl ether  (cytosol)

895. RXN-14751 (RXN_14751_c)
   H+ + NADPH + oxygen + apigenin-7,4'-dimethyl ether → NADP+ + H2O + ladanein  (cytosol)
   Genes: GN7V-58429 or GN7V-58024 or GN7V-57770 or GN7V-45294 or GN7V-63290 or GN7V-60247 or GN7V-50235 or GN7V-61936 or GN7V-62032 or GN7V-49993 or GN7V-49092 or GN7V-49024 or GN7V-55615 or GN7V-59655 or GN7V-47297 or GN7V-47270 or GN7V-40619 or GN7V-64569

896. laudanine nethyltransferase (RXN_14834_c)
   S-adenosyl-L-methionine + (S)-laudanine → H+ + S-adenosyl-L-homocysteine + laudanosine  (cytosol)

897. RXN-14917 (RXN_14917_c)
   S-adenosyl-L-methionine + 2-methyl-6-geranylgeranyl-1,4-benzoquinol → H+ + S-adenosyl-L-homocysteine + 2,3-dimethyl-6-geranylgeranyl-1,4-benzoquinol  (cytosol)
   Genes: GN7V-57011 or GN7V-42964 or GN7V-48246 or GN7V-52897 or GN7V-60519 or GN7V-65297 or GN7V-65946

898. RXN-14918 (RXN_14918_c)
   S-adenosyl-L-methionine + gamma;-tocotrienol → H+ + S-adenosyl-L-homocysteine + alpha;-tocotrienol  (cytosol)
   Genes: GN7V-45958 or GN7V-50623 or GN7V-60019 or GN7V-65256 or GN7V-66744

899. RXN-14919 (RXN_14919_c)
   S-adenosyl-L-methionine + delta;-tocotrienol → H+ + S-adenosyl-L-homocysteine + beta;-tocotrienol  (cytosol)
   Genes: GN7V-45958 or GN7V-50623 or GN7V-60019 or GN7V-65256 or GN7V-66744

900. ElmD (RXN_15402_c)
   S-adenosyl-L-methionine + 12-demethyl-elloramycin → H+ + S-adenosyl-L-homocysteine + elloramycin  (cytosol)
   Genes: GN7V-65460 or GN7V-65477 or GN7V-65543

901. caffeoylglucose 3-methyltransferase (RXN_15537_c)
   S-adenosyl-L-methionine + 1-O-caffeoyl-beta;-D-glucose → H+ + S-adenosyl-L-homocysteine + 1-O-feruloyl-beta;-D-glucose  (cytosol)
   Genes: GN7V-62489

902. cyanidin 3-O-(6-O-glucosyl-2-O-xylosylgalactoside) 6'''-O-feruloyltransferase (RXN_15323_c)
   cyanidin 3-O-(6-O-beta;-D-glucosyl-2-O-beta;-D-xylosyl-beta;-D-galactoside) + 1-O-feruloyl-beta;-D-glucose → H+ + beta;-D-glucose + cyanidin O-O-[6-O-(6-O-feruloyl-beta;-D-glucosyl)-2-O-beta;-D-xylosyl-beta;-D-galactoside]  (cytosol)

903. RXN-2542 (RXN_2542_c)
   S-adenosyl-L-methionine + 2-methyl-6-phytyl-1,4-benzoquinol → H+ + S-adenosyl-L-homocysteine + 2,3-dimethyl-6-phytyl-1,4-benzoquinol  (cytosol)
   Genes: GN7V-65297 or GN7V-65946 or GN7V-42964 or GN7V-48246 or GN7V-52897 or GN7V-57011 or GN7V-60519

904. RXN-2543 (RXN_2543_c)
   gamma;-tocopherol ⇌ 2,3-dimethyl-6-phytyl-1,4-benzoquinol  (cytosol)
   Genes: GN7V-41307 or GN7V-43297 or GN7V-50875

905. RXN-2562 (RXN_2562_c)
   S-adenosyl-L-methionine + delta;-tocopherol → H+ + S-adenosyl-L-homocysteine + beta;-tocopherol  (cytosol)
   Genes: GN7V-65256 or GN7V-66744 or GN7V-45958 or GN7V-50623 or GN7V-60019

906. RXN-2762 (RXN_2762_c)
   S-adenosyl-L-methionine + 2-methyl-6-all-trans-nonaprenyl-1,4-benzoquinol → H+ + S-adenosyl-L-homocysteine + plastoquinol-9  (cytosol)
   Genes: GN7V-65297 or GN7V-65946 or GN7V-42964 or GN7V-48246 or GN7V-52897 or GN7V-57011 or GN7V-60519

907. RXN-3481 (RXN_3481_c)
   S-adenosyl-L-methionine + daidzein → H+ + S-adenosyl-L-homocysteine + isoformononetin  (cytosol)
   Genes: GN7V-58470 or GN7V-63690 or GN7V-61430 or GN7V-58078 or GN7V-43180 or GN7V-48325 or GN7V-52819 or GN7V-53738 or GN7V-47303 or GN7V-59334 or GN7V-53212

908. RXN-3501 (RXN_3501_c)
   S-adenosyl-L-methionine + isoliquiritigenin → H+ + S-adenosyl-L-homocysteine + 2'-O-methylisoliquiritigenin  (cytosol)
   Genes: GN7V-52177 or GN7V-51822 or GN7V-51356 or GN7V-55178 or GN7V-42496 or GN7V-59406 or GN7V-48261 or GN7V-40720 or GN7V-66340

909. RXN-10851 (RXN_10851_c)
   2 H+ + 2 S-sulfanylglutathione ⇌ hydrogen sulfide + bisorganyltrisulfane  (cytosol)

910. RXN-15348 (RXN_15348_c)
   glutathione disulfide + hydrogen sulfide → GSH + S-sulfanylglutathione  (cytosol)

911. S-sulfanylglutathione dioxygenase (FESGSHTHIO_RXN_c)
   oxygen + H2O + S-sulfanylglutathione → 2 H+ + GSH + Sulfite  (cytosol)
   Genes: GN7V-55258 or GN7V-50524

912. Painter reaction (RXN_12864_c)
   2 H+ + 4 GSH + selenite → 3 H2O + glutathione disulfide + selenodiglutathione  (cytosol)

913. RXNQT-4143 (RXNQT_4143_c)
   H2O + GSH → L-glutamate + L-cysteinyl-glycine  (cytosol)
   Genes: GN7V-52966 or GN7V-44731 or GN7V-54697 or GN7V-59635 or GN7V-46518

914. RXNQT_4306_c
   H2O + GSH → Glycine + L-GAMMA-GLUTAMYLCYSTEINE_c  (cytosol)

915. GLYCINE--TRNA-LIGASE-RXN (GLYCINE__TRNA_LIGASE_RXN_c)
   H+ + ATP + Glycine + GLY-tRNAs_c → diphosphate + AMP + glycyl-tRNAgly  (cytosol)
   Genes: GN7V-50397 or GN7V-50708 or GN7V-51187 or GN7V-58389 or GN7V-62933

916. pGLY_biomass
   glycyl-tRNAgly + Protein-polymerisation-cost_c + Protein-processing-cost_c + Protein-tranlocation-cost_c → GLY-tRNAs_c  (cytosol)

917. RXNQT_4305_c
   L-GAMMA-GLUTAMYLCYSTEINE_c → L-cysteine + 5-OXOPROLINE_c  (cytosol)

918. 5-OXOPROLINASE-ATP-HYDROLYSING-RXN (5_OXOPROLINASE_ATP_HYDROLYSING_RXN_c)
   2 H2O + ATP + 5-OXOPROLINE_c → H+ + L-glutamate + phosphate + ADP  (cytosol)
   Genes: GN7V-42869

919. RXN-12019 (RXN_12019_c)
   2 H+ + AMP + Sulfite + an oxidized thioredoxin → adenosine 5'-phosphosulfate + a reduced thioredoxin  (cytosol)
   Genes: GN7V-57753 or GN7V-57103 or GN7V-53124

920. ADENYLYLSULFATASE-RXN (ADENYLYLSULFATASE_RXN_c)
   H2O + adenosine 5'-phosphosulfate → 2 H+ + AMP + sulfate  (cytosol)
   Genes: GN7V-45291 or GN7V-55529 or GN7V-53442 or GN7V-57683 or GN7V-40966 or GN7V-65003 or GN7V-65943 or GN7V-66061 or GN7V-66113 or GN7V-66553 or GN7V-66750

921. SO4_tx
   3 Pumped-PROTON_c ⇌ 3 H+ + sulfate  (cytosol)

922. SULFATE-ADENYLYLTRANS-RXN (SULFATE_ADENYLYLTRANS_RXN_c)
   H+ + ATP + sulfate → diphosphate + adenosine 5'-phosphosulfate  (cytosol)
   Genes: GN7V-45513 or GN7V-49196 or GN7V-48687 or GN7V-45934

923. ADENYLYLSULFKIN-RXN (ADENYLYLSULFKIN_RXN_c)
   ATP + adenosine 5'-phosphosulfate → H+ + ADP + 3-phosphoadenylylsulfate  (cytosol)
   Genes: GN7V-42780 or GN7V-42841 or GN7V-44227 or GN7V-46165 or GN7V-46214 or GN7V-51418

924. SULFATE-ADENYLYLTRANSFERASE-ADP-RXN (SULFATE_ADENYLYLTRANSFERASE_ADP_RXN_c)
   H+ + ADP + sulfate → phosphate + adenosine 5'-phosphosulfate  (cytosol)
   Genes: GN7V-57153 or GN7V-65783

925. ADP reductase (ADPREDUCT_RXN_c)
   H2O + dADP + an oxidized thioredoxin ⇌ ADP + a reduced thioredoxin  (cytosol)

926. CDPREDUCT-RXN (CDPREDUCT_RXN_c)
   a reduced thioredoxin + CDP → H2O + an oxidized thioredoxin + dCDP  (cytosol)

927. DCDPKIN-RXN (DCDPKIN_RXN_c)
   ATP + dCDP ⇌ ADP + dCTP  (cytosol)
   Genes: GN7V-45814 or GN7V-63860

928. DCTP-DEAM-RXN (DCTP_DEAM_RXN_c)
   H+ + H2O + dCTP → ammonium + dUTP  (cytosol)

929. DUTP-PYROP-RXN (DUTP_PYROP_RXN_c)
   H2O + dUTP → H+ + diphosphate + dUMP  (cytosol)
   Genes: GN7V-45724 or GN7V-64092

930. RXN-14199 (RXN_14199_c)
   2 H2O + dUTP → 2 H+ + 2 phosphate + dUMP  (cytosol)

931. RXN-14219 (RXN_14219_c)
   H2O + dUTP → H+ + phosphate + dUDP  (cytosol)

932. DUDPKIN-RXN (DUDPKIN_RXN_c)
   ATP + dUDP → ADP + dUTP  (cytosol)
   Genes: GN7V-45814 or GN7V-63860

933. RXN-14220 (RXN_14220_c)
   H2O + dUDP → H+ + phosphate + dUMP  (cytosol)

934. DCTP-PYROPHOSPHATASE-RXN (DCTP_PYROPHOSPHATASE_RXN_c)
   H2O + dCTP → H+ + diphosphate + dCMP  (cytosol)
   Genes: GN7V-66866 or GN7V-48490 or GN7V-50999 or GN7V-53381 or GN7V-57829 or GN7V-58275 or GN7V-60236 or GN7V-61116

935. DCMP-DEAMINASE-RXN (DCMP_DEAMINASE_RXN_c)
   H+ + H2O + dCMP → ammonium + dUMP  (cytosol)
   Genes: GN7V-48991 or GN7V-53292

936. RXN-7913 (RXN_7913_c)
   ATP + dCMP ⇌ ADP + dCDP  (cytosol)
   Genes: GN7V-54701 or GN7V-57850

937. RXN-14187 (RXN_14187_c)
   H2O + dCDP → H+ + phosphate + dCMP  (cytosol)

938. RXN-14198 (RXN_14198_c)
   2 H2O + dCTP → 2 H+ + 2 phosphate + dCMP  (cytosol)

939. RXN-14216 (RXN_14216_c)
   H2O + dCTP → H+ + phosphate + dCDP  (cytosol)

940. dCMP_biomass
   dCTP + DNA-processing-cost_c → diphosphate  (cytosol)

941. RXN-9944 (RXN_9944_c)
   2 H+ + 2 a reduced ferredoxin + an oxidized thioredoxin → 2 an oxidized ferredoxin + a reduced thioredoxin  (cytosol)
   Genes: GN7V-66867 or GN7V-67232 or GN7V-52955 or GN7V-60871

942. GDPREDUCT-RXN (GDPREDUCT_RXN_c)
   GDP + a reduced thioredoxin → H2O + an oxidized thioredoxin + dGDP  (cytosol)

943. DGDPKIN-RXN (DGDPKIN_RXN_c)
   ATP + dGDP ⇌ ADP + dGTP  (cytosol)
   Genes: GN7V-45814 or GN7V-63860

944. RXN-14208 (RXN_14208_c)
   2 H2O + dGTP → 2 H+ + 2 phosphate + dGMP  (cytosol)

945. GMKALT-RXN (GMKALT_RXN_c)
   ATP + dGMP → ADP + dGDP  (cytosol)

946. RXN-14218 (RXN_14218_c)
   H2O + dGDP → H+ + phosphate + dGMP  (cytosol)

947. RXN-14217 (RXN_14217_c)
   H2O + dGTP → H+ + phosphate + dGDP  (cytosol)

948. RXN0-385 (RXN0_385_c)
   H2O + dGTP → H+ + diphosphate + dGMP  (cytosol)

949. dGMP_biomass
   dGTP + DNA-processing-cost_c → diphosphate  (cytosol)

950. THIOREDOXIN-REDUCT-NADPH-RXN (THIOREDOXIN_REDUCT_NADPH_RXN_c)
   H+ + NADPH + an oxidized thioredoxin → NADP+ + a reduced thioredoxin  (cytosol)
   Genes: GN7V-64635 or GN7V-64636 or GN7V-64666 or GN7V-64676 or GN7V-64686 or GN7V-64719 or GN7V-64796 or GN7V-64841 or GN7V-64945 or GN7V-64950 or GN7V-64988 or GN7V-65030 or GN7V-65094 or GN7V-65101 or GN7V-65148 or GN7V-65172 or GN7V-65214 or GN7V-65273 or GN7V-65547 or GN7V-65633 or GN7V-65636 or GN7V-65643 or GN7V-65802 or GN7V-65932 or GN7V-66185 or GN7V-66237 or GN7V-66247 or GN7V-66304 or GN7V-66342 or GN7V-66343 or GN7V-66425 or GN7V-66467 or GN7V-66568 or GN7V-66581 or GN7V-66756 or GN7V-66969 or GN7V-66972 or GN7V-66975 or GN7V-66977 or GN7V-66980 or GN7V-67137 or GN7V-67183 or GN7V-67243 or GN7V-67259 or GN7V-67285 or GN7V-49442 or GN7V-55616 or GN7V-58351 or GN7V-63644 or GN7V-64289

951. RXN0_267_c
   hydrogen peroxide + a reduced thioredoxin → 2 H2O + an oxidized thioredoxin  (cytosol)